One subsystem of PlantCoreMetabolism v1.3.0 (NAMlab/PlantEd), a genome-scale metabolic model of an organism or community that the file does not name: 12 reactions.

1. RXN66-3:NIL, EC 1.2.1.3
   ACETALD + NAD + H2O -> 2 H+ + NADH + ACET  (cytoplasm)

2. RXN66-3:NIL, EC 1.2.1.3
   NAD + ACETALD + H2O -> 2 H+ + ACET + NADH  (mitochondrion)

3. ACETATE--COA-LIGASE-RXN:acetate--CoA ligase, EC 6.2.1.1
   CO-A + ACET + ATP -> AMP + ACETYL-COA + 0.55 H+ + PPI  (plastid)

4. ACETATE--COA-LIGASE-RXN:acetate--CoA ligase, EC 6.2.1.1
   ACET + CO-A + ATP -> AMP + ACETYL-COA + PPI  (peroxisome)

5. RXN66-3:NIL, EC 1.2.1.3
   ACETALD + NAD + H2O -> 2 H+ + NADH + ACET  (cytoplasm)

6. RXN66-3:NIL, EC 1.2.1.3
   NAD + ACETALD + H2O -> 2 H+ + ACET + NADH  (mitochondrion)

7. ACETATE--COA-LIGASE-RXN:acetate--CoA ligase, EC 6.2.1.1
   CO-A + ACET + ATP -> AMP + ACETYL-COA + 0.55 H+ + PPI  (plastid)

8. ACETATE--COA-LIGASE-RXN:acetate--CoA ligase, EC 6.2.1.1
   ACET + CO-A + ATP -> AMP + ACETYL-COA + PPI  (peroxisome)

9. RXN66-3:NIL, EC 1.2.1.3
   ACETALD + NAD + H2O -> 2 H+ + NADH + ACET  (cytoplasm)

10. RXN66-3:NIL, EC 1.2.1.3
   NAD + ACETALD + H2O -> 2 H+ + ACET + NADH  (mitochondrion)

11. ACETATE--COA-LIGASE-RXN:acetate--CoA ligase, EC 6.2.1.1
   CO-A + ACET + ATP -> AMP + ACETYL-COA + 0.55 H+ + PPI  (plastid)

12. ACETATE--COA-LIGASE-RXN:acetate--CoA ligase, EC 6.2.1.1
   ACET + CO-A + ATP -> AMP + ACETYL-COA + PPI  (peroxisome)

Subsystem: oxidativeethanoldegradationI